A KEGG organism pathway
Organism: Mesomycoplasma hyorhinis GDL-1 (Prokaryotes > Bacteria > Mycoplasmatota > Mesomycoplasma)
Projected from a reference pathway through KEGG orthologs, so not all of it need apply to this organism.

## Interactions and regulation (reference wiring, genes placed by orthology)
- Key: -> activation, -| inhibition, => induced expression, =| repressed expression, --- binding, -+- dissociation, ..> indirect effect, -/- lost interaction, ... state change.
- ptsI -> ptsH (phosphorylation)
- ptsH -> mtlF; the complex of MYM_0484 [ulaA] + MYM_0482 [ulaC] + MYM_0483 [ulaB] (phosphorylation)
- mtlF is linked to D-Mannitol 1-phosphate (relation type not given)
- The complex of MYM_0484 [ulaA] + MYM_0482 [ulaC] + MYM_0483 [ulaB] is linked to L-Ascorbate 6-phosphate (relation type not given)
- ptsH -> fruA (phosphorylation)
- pfkB is linked to beta-D-Fructose 1,6-bisphosphate (relation type not given)
- Mannitol is linked to mtlF (relation type not given)
- Ascorbate is linked to the complex of MYM_0484 [ulaA] + MYM_0482 [ulaC] + MYM_0483 [ulaB] (relation type not given)

## Genes
- ptsI (MYM_0503): phosphoenolpyruvate-protein phosphotransferase [K08483; EC 2.7.3.9]
- ptsH (MYM_0652): PTS system phosphocarrier protein [K02784]
- mtlF (MYM_0181): PTS system, mannitol-specific component IIA [K02798; EC 2.7.1.197]
- MYM_0482: PTS system transporter subunit IIA [K02821; EC 2.7.1.194]
- MYM_0483: PTS system enzyme IIB component [K02822; EC 2.7.1.194]
- MYM_0484: PTS system enzyme IIC component [K03475]
- fruA (MYM_0356): PTS system, fructose-specific IIABC components [K02770; EC 2.7.1.202]
- pfkB (MYM_0540): 1-phosphofructokinase [K00882; EC 2.7.1.56]

This pathway is Phosphotransferase system (PTS) - Mesomycoplasma hyorhinis GDL-1.
KEGG pathway mhh02060
Class: Environmental Information Processing > Membrane transport
